Pathway: Metabolic pathways - Leptospira interrogans serovar Lai 56601 (part 4 of 6)
KEGG pathway lil01100
Organism: Leptospira interrogans serovar Lai 56601 (Prokaryotes > Bacteria > Spirochaetota > Leptospira)
Projected from a reference pathway through KEGG orthologs, so not all of it need apply to this organism.

[Pyridoxal phosphate biosynthesis, erythrose-4P => pyridoxal-P (module M00124, partly present)]
4. O-Phospho-4-hydroxy-L-threonine <=> 2-Amino-3-oxo-4-phosphonooxybutyrate. O-Phospho-4-hydroxy-L-threonine + NAD+ <=> 2-Amino-3-oxo-4-phosphonooxybutyrate + NADH + H+ (R05681, EC 1.1.1.262). Catalysed by 4-hydroxythreonine-4-phosphate dehydrogenase: pdxA (LA_0800).
5. 2-Amino-3-oxo-4-phosphonooxybutyrate <=> 3-Amino-2-oxopropyl phosphate. 2-Amino-3-oxo-4-phosphonooxybutyrate <=> 3-Amino-2-oxopropyl phosphate + CO2 (R07406, EC 1.1.1.262). Catalysed by 4-hydroxythreonine-4-phosphate dehydrogenase: pdxA.
6. 3-Amino-2-oxopropyl phosphate <=> Pyridoxine phosphate. 3-Amino-2-oxopropyl phosphate + 1-Deoxy-D-xylulose 5-phosphate <=> Pyridoxine phosphate + Orthophosphate + 2 H2O (R05838, EC 2.6.99.2). Catalysed by pyridoxine 5-phosphate synthase: pdxJ (LA_1514).
7. Pyridoxine phosphate <=> Pyridoxal phosphate. Pyridoxine phosphate + Oxygen <=> Hydrogen peroxide + Pyridoxal phosphate (R00278, EC 1.4.3.5). Catalysed by pyridoxamine 5'-phosphate oxidase: pdxH (LA_1166).

[Pyrimidine deoxyribonucleotide biosynthesis, UDP => dTTP (module M00938, partly present)]
1. UDP <=> dUDP. Reaction R02018 (nrdA), as in step 7 of module M00053.
2. dUDP <=> dUTP. Reaction R02331 (ndk), as in step 8 of module M00053.
3. dUTP <=> dUMP. dUTP + H2O <=> dUMP + Diphosphate (R02100, EC 3.6.1.23). Catalysed by dUTP diphosphatase: dut (LA_1119).
4. dUMP <=> dTMP. Reaction R02101 or R06613. No gene is listed for this step.
5. dTMP <=> dTDP. ATP + dTMP <=> ADP + dTDP (R02094, EC 2.7.4.9). Catalysed by dTMP kinase: tmk (LA_0806).
6. dTDP <=> dTTP. ATP + dTDP <=> ADP + dTTP (R02093, EC 2.7.4.6). Catalysed by nucleoside-diphosphate kinase: ndk.

[UDP-MurNAc biosynthesis, Fru-6P => UDP-MurNAc (module M00995, partly present)]
1. D-Fructose 6-phosphate <=> D-Glucosamine 6-phosphate. L-Glutamine + D-Fructose 6-phosphate <=> L-Glutamate + D-Glucosamine 6-phosphate (R00768, EC 2.6.1.16). Catalysed by glutamine---fructose-6-phosphate transaminase (isomerizing): glmS (LA_3801).
2. D-Glucosamine 6-phosphate <=> alpha-D-Glucosamine 1-phosphate. Reaction R02060. No gene is listed for this step.
3. alpha-D-Glucosamine 1-phosphate <=> N-Acetyl-alpha-D-glucosamine 1-phosphate. Reaction R05332. No gene is listed for this step.
4. N-Acetyl-alpha-D-glucosamine 1-phosphate <=> UDP-N-acetyl-alpha-D-glucosamine. UTP + N-Acetyl-alpha-D-glucosamine 1-phosphate <=> Diphosphate + UDP-N-acetyl-alpha-D-glucosamine (R00416, EC 2.7.7.23). Catalysed by UDP-N-acetylglucosamine pyrophosphorylase: glmU (LA_3823).
5. UDP-N-acetyl-alpha-D-glucosamine <=> UDP-N-acetyl-3-(1-carboxyvinyl)-D-glucosamine. Phosphoenolpyruvate + UDP-N-acetyl-alpha-D-glucosamine <=> UDP-N-acetyl-3-(1-carboxyvinyl)-D-glucosamine + Orthophosphate (R00660, EC 2.5.1.7). Catalysed by UDP-N-acetylglucosamine 1-carboxyvinyltransferase: murA (LA_4079).
6. UDP-N-acetyl-3-(1-carboxyvinyl)-D-glucosamine <=> UDP-N-acetylmuramate. UDP-N-acetylmuramate + NAD+ <=> UDP-N-acetyl-3-(1-carboxyvinyl)-D-glucosamine + NADH + H+ (R03191, EC 1.3.1.98). Catalysed by UDP-N-acetylmuramate dehydrogenase: murB (LA_3930). Alternatively: UDP-N-acetylmuramate + NADP+ <=> UDP-N-acetyl-3-(1-carboxyvinyl)-D-glucosamine + NADPH + H+ (R03192, EC 1.3.1.98). Catalysed by UDP-N-acetylmuramate dehydrogenase: murB.

[ADP-LDmanHep biosynthesis, sedoheptulose-7P => ADP-LDmanHep (module M00064, partly present)]
1. Sedoheptulose 7-phosphate <=> D-glycero-beta-D-manno-Heptose 7-phosphate (R05645, EC 5.3.1.28). Catalysed by D-sedoheptulose 7-phosphate isomerase: gmhA (LA_1579), gmhA (LA_2092).
2. D-glycero-beta-D-manno-Heptose 7-phosphate <=> D-glycero-beta-D-manno-Heptose 1,7-bisphosphate. ATP + D-glycero-beta-D-manno-Heptose 7-phosphate <=> ADP + D-glycero-beta-D-manno-Heptose 1,7-bisphosphate (R05646, EC 2.7.1.167). Catalysed by D-glycero-beta-D-manno-heptose-7-phosphate kinase: rfaE (LA_2411).
3. D-glycero-beta-D-manno-Heptose 1,7-bisphosphate <=> D-glycero-beta-D-manno-Heptose 1-phosphate. Reaction R05647. No gene is listed for this step.
4. D-glycero-beta-D-manno-Heptose 1-phosphate <=> ADP-D-glycero-beta-D-manno-heptose. ATP + D-glycero-beta-D-manno-Heptose 1-phosphate <=> Diphosphate + ADP-D-glycero-beta-D-manno-heptose (R05644, EC 2.7.7.70). Catalysed by D-glycero-beta-D-manno-heptose 1-phosphate adenylyltransferase: LA_2410.
5. ADP-D-glycero-beta-D-manno-heptose <=> ADP-L-glycero-beta-D-manno-heptose (R05176, EC 5.1.3.20). Catalysed by ADP-L-glycero-D-manno-heptose 6-epimerase: LA_2326.

[Adenine ribonucleotide degradation, AMP => Urate (module M00958, partly present)]
1. AMP <=> IMP. Reaction R00181. No gene is listed for this step.
2. IMP <=> Inosine. IMP + H2O <=> Inosine + Orthophosphate (R01126, EC 3.1.3.5). Catalysed by 5'/3'-nucleotidase: surE (LA_3874).
3. From the substrate of step 1: AMP <=> Adenosine. AMP + H2O <=> Adenosine + Orthophosphate (R00183, EC 3.1.3.5). Catalysed by 5'/3'-nucleotidase: surE.
4. Adenosine <=> Inosine. Adenosine + H2O <=> Inosine + Ammonia (R01560, EC 3.5.4.4). Catalysed by purine-nucleoside/S-methyl-5'-thioadenosine phosphorylase / adenosine deaminase: LA_2150.
5. Inosine <=> Hypoxanthine. Inosine + Orthophosphate <=> Hypoxanthine + alpha-D-Ribose 1-phosphate (R01863, EC 2.4.2.1). Catalysed by purine-nucleoside/S-methyl-5'-thioadenosine phosphorylase / adenosine deaminase: LA_2150; purine/pyrimidine-nucleoside phosphorylase: LA_0973.
6. Hypoxanthine <=> Xanthine. Reaction R01768 or R01769. No gene is listed for this step.
7. Xanthine <=> Urate. Reaction R02103 or R02107. No gene is listed for this step.

[Thiamine biosynthesis, archaea, AIR (+ NAD+) => TMP/TPP (module M00896, partly present)]
1. Glycine + NAD+ <=> ADP-5-ethyl-4-methylthiazole-2-carboxylate. Reaction R12026. No gene is listed for this step.
2. ADP-5-ethyl-4-methylthiazole-2-carboxylate <=> 2-(2-Carboxy-4-methylthiazol-5-yl)ethyl phosphate. Reaction R10711. No gene is listed for this step.
3. New starting compound: Aminoimidazole ribotide <=> 4-Amino-2-methyl-5-(phosphooxymethyl)pyrimidine. Aminoimidazole ribotide + S-Adenosyl-L-methionine <=> 4-Amino-2-methyl-5-(phosphooxymethyl)pyrimidine + 5'-Deoxyadenosine + L-Methionine + Formate + CO (R03472, EC 4.1.99.17). Catalysed by phosphomethylpyrimidine synthase: thiC (LA_0980).
4. 4-Amino-2-methyl-5-(phosphooxymethyl)pyrimidine <=> 4-Amino-5-hydroxymethyl-2-methylpyrimidine diphosphate. Reaction R04509 (thiD), as in step 3 of module M00899.
5. 4-Amino-5-hydroxymethyl-2-methylpyrimidine diphosphate + 2-(2-Carboxy-4-methylthiazol-5-yl)ethyl phosphate <=> Thiamin monophosphate. 4-Amino-5-hydroxymethyl-2-methylpyrimidine diphosphate + 2-(2-Carboxy-4-methylthiazol-5-yl)ethyl phosphate <=> Thiamin monophosphate + Diphosphate + CO2 (R10712, EC 2.5.1.3). Catalysed by thiamine-phosphate pyrophosphorylase: thiE.
6. Thiamin monophosphate <=> Thiamin diphosphate. ATP + Thiamin monophosphate <=> ADP + Thiamin diphosphate (R00617, EC 2.7.4.16). Catalysed by thiamine-monophosphate kinase: thiL (LA_3412).

[Tyrosine biosynthesis, chorismate => HPP => tyrosine (module M00025, partly present)]
1. Chorismate <=> Prephenate (R01715, EC 5.4.99.5). Catalysed by chorismate mutase / prephenate dehydratase: pheA (LA_1256).
2. Prephenate <=> 3-(4-Hydroxyphenyl)pyruvate. Prephenate + NAD+ <=> 3-(4-Hydroxyphenyl)pyruvate + CO2 + NADH + H+ (R01728, EC 1.3.1.12). Catalysed by prephenate dehydrogenase: tyrA (LA_1257).
3. 3-(4-Hydroxyphenyl)pyruvate <=> L-Tyrosine. L-Tyrosine + 2-Oxoglutarate <=> 3-(4-Hydroxyphenyl)pyruvate + L-Glutamate (R00734, EC 2.6.1.1, 2.6.1.9). Catalysed by aspartate aminotransferase: LA_2130; histidinol-phosphate aminotransferase: hisC.

[C10-C20 isoprenoid biosynthesis, bacteria (module M00364, partly present)]
1. Dimethylallyl diphosphate + Isopentenyl diphosphate <=> Geranyl diphosphate. Dimethylallyl diphosphate + Isopentenyl diphosphate <=> Diphosphate + Geranyl diphosphate (R01658, EC 2.5.1.1). Catalysed by geranylgeranyl diphosphate synthase, type II: ispA (LA_0326).
2. Geranyl diphosphate + Isopentenyl diphosphate <=> trans,trans-Farnesyl diphosphate. Geranyl diphosphate + Isopentenyl diphosphate <=> Diphosphate + trans,trans-Farnesyl diphosphate (R02003, EC 2.5.1.10). Catalysed by geranylgeranyl diphosphate synthase, type II: ispA.
3. trans,trans-Farnesyl diphosphate + Isopentenyl diphosphate <=> Geranylgeranyl diphosphate. trans,trans-Farnesyl diphosphate + Isopentenyl diphosphate <=> Diphosphate + Geranylgeranyl diphosphate (R02061, EC 2.5.1.29). Catalysed by geranylgeranyl diphosphate synthase, type II: ispA.

[CMP-KDO biosynthesis, ribulose-5P => CMP-KDO (module M00063, partly present)]
1. D-Ribulose 5-phosphate <=> D-Arabinose 5-phosphate. D-Arabinose 5-phosphate <=> D-Ribulose 5-phosphate (R01530, EC 5.3.1.13). Catalysed by arabinose-5-phosphate isomerase: gutQ (LA_0046).
2. D-Arabinose 5-phosphate <=> 3-Deoxy-D-manno-octulosonate 8-phosphate. 3-Deoxy-D-manno-octulosonate 8-phosphate + Orthophosphate <=> Phosphoenolpyruvate + D-Arabinose 5-phosphate + H2O (R03254, EC 2.5.1.55). Catalysed by 2-dehydro-3-deoxyphosphooctonate aldolase (KDO 8-P synthase): kdsA (LA_2408).
3. 3-Deoxy-D-manno-octulosonate 8-phosphate <=> 3-Deoxy-D-manno-octulosonate. Reaction R03350. No gene is listed for this step.
4. 3-Deoxy-D-manno-octulosonate <=> CMP-3-deoxy-D-manno-octulosonate. CTP + 3-Deoxy-D-manno-octulosonate <=> Diphosphate + CMP-3-deoxy-D-manno-octulosonate (R03351, EC 2.7.7.38). Catalysed by 3-deoxy-manno-octulosonate cytidylyltransferase (CMP-KDO synthetase): kdsB (LA_1625), kdsB (LA_3573).

[C1-unit interconversion, prokaryotes (module M00140, partly present)]
1. Tetrahydrofolate <=> 5,10-Methylenetetrahydrofolate. 5,10-Methylenetetrahydrofolate + Glycine + H2O <=> Tetrahydrofolate + L-Serine (R00945, EC 2.1.2.1). Catalysed by glycine hydroxymethyltransferase: glyA (LA_1409).
2. 5,10-Methylenetetrahydrofolate <=> 5,10-Methenyltetrahydrofolate. 5,10-Methylenetetrahydrofolate + NADP+ <=> 5,10-Methenyltetrahydrofolate + NADPH (R01220, EC 1.5.1.5). Catalysed by methylenetetrahydrofolate dehydrogenase (NADP+) / methenyltetrahydrofolate cyclohydrolase: folD (LA_1865).
3. 5,10-Methenyltetrahydrofolate <=> 10-Formyltetrahydrofolate. 5,10-Methenyltetrahydrofolate + H2O <=> 10-Formyltetrahydrofolate + H+ (R01655, EC 3.5.4.9). Catalysed by methylenetetrahydrofolate dehydrogenase (NADP+) / methenyltetrahydrofolate cyclohydrolase: folD.
4. 10-Formyltetrahydrofolate <=> Tetrahydrofolate. Reaction R00943. No gene is listed for this step.

[Assimilatory sulfate reduction, sulfate => H2S (module M00176, partly present)]
1. Sulfate <=> Adenylyl sulfate. ATP + Sulfate <=> Diphosphate + Adenylyl sulfate (R00529, EC 2.7.7.4). Catalysed by sulfate adenylyltransferase subunit 1: cysN (LA_4219); sulfate adenylyltransferase subunit 2: cysD (LA_4220).
2. Adenylyl sulfate <=> 3'-Phosphoadenylyl sulfate. Reaction R00509. No gene is listed for this step.
3. 3'-Phosphoadenylyl sulfate <=> Sulfite. Thioredoxin + 3'-Phosphoadenylyl sulfate <=> Thioredoxin disulfide + Sulfite + Adenosine 3',5'-bisphosphate (R02021, EC 1.8.4.8). Catalysed by phosphoadenosine phosphosulfate reductase: cysH (LA_4221).
4. Sulfite <=> Hydrogen sulfide. Hydrogen sulfide + 6 Oxidized ferredoxin + 3 H2O <=> Sulfite + 6 Reduced ferredoxin + 6 H+ (R00859, EC 1.8.7.1). Catalysed by sulfite reductase (ferredoxin): cysI (LA_4216).

[Menaquinone biosynthesis, modified futalosine pathway (module M00931, partly present)]
1. Chorismate <=> 3-[(1-Carboxyvinyl)oxy]benzoate. Chorismate <=> 3-[(1-Carboxyvinyl)oxy]benzoate + H2O (R10666, EC 4.2.1.151). Catalysed by chorismate dehydratase: LA_2040.
2. 3-[(1-Carboxyvinyl)oxy]benzoate <=> 6-Amino-6-deoxyfutalosine. Reaction R10667. No gene is listed for this step.
3. 6-Amino-6-deoxyfutalosine <=> Dehypoxanthine futalosine. Reaction R10668. No gene is listed for this step.
4. Dehypoxanthine futalosine <=> Cyclic dehypoxanthine futalosine. Dehypoxanthine futalosine + S-Adenosyl-L-methionine <=> Cyclic dehypoxanthine futalosine + 5'-Deoxyadenosine + L-Methionine (R08588, EC 1.21.98.1). Catalysed by cyclic dehypoxanthinyl futalosine synthase: thiH (LA_2706).
5. Cyclic dehypoxanthine futalosine <=> 1,4-Dihydroxy-6-naphthoate. Cyclic dehypoxanthine futalosine <=> 1,4-Dihydroxy-6-naphthoate + Glycerone (R08589, EC 4.1.99.29). Catalysed by 5,8-dihydroxy-2-naphthoate synthase: LB_005.

[Acylglycerol degradation (module M00098, partly present)]
1. Triacylglycerol <=> 1,2-Diacyl-sn-glycerol. Triacylglycerol + H2O <=> 1,2-Diacyl-sn-glycerol + Fatty acid (R02250, EC 3.1.1.3). Catalysed by triacylglycerol lipase: LA_0587.
2. 1,2-Diacyl-sn-glycerol <=> 1-Acylglycerol. 1,2-Diacyl-sn-glycerol + H2O <=> 1-Acylglycerol + Fatty acid (R02687, EC 3.1.1.3). Catalysed by triacylglycerol lipase: LA_0587.
3. 1-Acylglycerol <=> Glycerol. Reaction R01351. No gene is listed for this step.

[Galactose degradation, Leloir pathway, galactose => alpha-D-glucose-1P (module M00632, partly present)]
1. D-Galactose <=> alpha-D-Galactose. Reaction R10619. No gene is listed for this step.
2. alpha-D-Galactose <=> alpha-D-Galactose 1-phosphate. ATP + alpha-D-Galactose <=> ADP + alpha-D-Galactose 1-phosphate (R01092, EC 2.7.1.6). Catalysed by galactokinase: galK (LA_3885).
3. alpha-D-Galactose 1-phosphate + UDP-glucose <=> UDP-alpha-D-galactose + D-Glucose 1-phosphate. Reaction R00955. No gene is listed for this step.
4. UDP-alpha-D-galactose <=> UDP-glucose. UDP-glucose <=> UDP-alpha-D-galactose (R00291, EC 5.1.3.2). Catalysed by UDP-glucose 4-epimerase: wcaG (LA_1580), LA_1634, galE (LA_3948), LA_4261.

[Guanine ribonucleotide degradation, GMP => Urate (module M00959, partly present)]
1. GMP <=> Guanosine. GMP + H2O <=> Guanosine + Orthophosphate (R01227, EC 3.1.3.5). Catalysed by 5'/3'-nucleotidase: surE.
2. Guanosine <=> Guanine. Guanosine + Orthophosphate <=> Guanine + alpha-D-Ribose 1-phosphate (R02147, EC 2.4.2.1). Catalysed by purine-nucleoside/S-methyl-5'-thioadenosine phosphorylase / adenosine deaminase: LA_2150; purine/pyrimidine-nucleoside phosphorylase: LA_0973.
3. Guanine <=> Xanthine. Reaction R01676. No gene is listed for this step.
4. Xanthine <=> Urate. Reaction R02103 or R02107. No gene is listed for this step.

[CDP-Abe biosynthesis, Glc-1P => CDP-Abe (module M01030, partly present)]
1. D-Glucose 1-phosphate <=> CDP-glucose. CTP + D-Glucose 1-phosphate <=> Diphosphate + CDP-glucose (R00956, EC 2.7.7.33). Catalysed by glucose-1-phosphate cytidylyltransferase: gcd1 (LA_1631).
2. CDP-glucose <=> CDP-4-dehydro-6-deoxy-D-glucose. CDP-glucose <=> CDP-4-dehydro-6-deoxy-D-glucose + H2O (R02426, EC 4.2.1.45). Catalysed by CDP-glucose 4,6-dehydratase: LA_1632.
3. CDP-4-dehydro-6-deoxy-D-glucose <=> CDP-4-dehydro-3,6-dideoxy-D-glucose. Reaction R03391 or R03392. No gene is listed for this step.
4. CDP-4-dehydro-3,6-dideoxy-D-glucose <=> CDP-abequose. Reaction R08711. No gene is listed for this step.

[UDP-Xyl/L-Ara biosynthesis, UDP-Glc => UDP-Xyl => UDP-L-Ala (module M00997, partly present)]
1. UDP-glucose <=> UDP-glucuronate. UDP-glucose + H2O + 2 NAD+ <=> UDP-glucuronate + 2 NADH + 2 H+ (R00286, EC 1.1.1.22). Catalysed by UDPglucose 6-dehydrogenase: ugd (LA_1459).
2. UDP-glucuronate <=> UDP-D-xylose. UDP-glucuronate <=> UDP-D-xylose + CO2 (R01384, EC 4.1.1.35). Catalysed by UDP-glucuronate decarboxylase: wcaG (LA_0051).
3. UDP-D-xylose <=> UDP-L-arabinose. Reaction R01473. No gene is listed for this step.

[Further reactions]
* Acetyl-[acyl-carrier protein] + Malonyl-[acyl-carrier protein] <=> Acetoacetyl-[acp]. Acetyl-[acyl-carrier protein] + Malonyl-[acyl-carrier protein] <=> Acetoacetyl-[acp] + CO2 + Acyl-carrier protein (R04355, EC 2.3.1.179). Catalysed by 3-oxoacyl-[acyl-carrier-protein] synthase II: fabB (LA_1430).
* Acetoacetyl-[acp] <=> (3R)-3-Hydroxybutanoyl-[acyl-carrier protein]. (3R)-3-Hydroxybutanoyl-[acyl-carrier protein] + NADP+ <=> Acetoacetyl-[acp] + NADPH + H+ (R04533, EC 1.1.1.100). Catalysed by 3-oxoacyl-[acyl-carrier protein] reductase: fabG (LA_0020), fabG (LA_2324), fabG (LA_3484), fabG (LB_082), LB_121.
* Butyryl-[acp] + Malonyl-[acyl-carrier protein] <=> 3-Oxohexanoyl-[acp]. Butyryl-[acp] + Malonyl-[acyl-carrier protein] <=> 3-Oxohexanoyl-[acp] + CO2 + Acyl-carrier protein (R04952, EC 2.3.1.179). Catalysed by 3-oxoacyl-[acyl-carrier-protein] synthase II: fabB.
* 3-Oxohexanoyl-[acp] <=> (3R)-3-Hydroxyhexanoyl-[acyl-carrier protein]. (3R)-3-Hydroxyhexanoyl-[acyl-carrier protein] + NADP+ <=> 3-Oxohexanoyl-[acp] + NADPH + H+ (R04953, EC 1.1.1.100). Catalysed by 3-oxoacyl-[acyl-carrier protein] reductase: fabG, LB_121.
* Hexanoyl-[acp] + Malonyl-[acyl-carrier protein] <=> 3-Oxooctanoyl-[acp]. Hexanoyl-[acp] + Malonyl-[acyl-carrier protein] <=> 3-Oxooctanoyl-[acp] + CO2 + Acyl-carrier protein (R04957, EC 2.3.1.179). Catalysed by 3-oxoacyl-[acyl-carrier-protein] synthase II: fabB.
* 3-Oxooctanoyl-[acp] <=> (3R)-3-Hydroxyoctanoyl-[acyl-carrier protein]. (3R)-3-Hydroxyoctanoyl-[acyl-carrier protein] + NADP+ <=> 3-Oxooctanoyl-[acp] + NADPH + H+ (R04536, EC 1.1.1.100). Catalysed by 3-oxoacyl-[acyl-carrier protein] reductase: fabG, LB_121.
* Octanoyl-[acp] + Malonyl-[acyl-carrier protein] <=> 3-Oxodecanoyl-[acp]. Octanoyl-[acp] + Malonyl-[acyl-carrier protein] <=> 3-Oxodecanoyl-[acp] + CO2 + Acyl-carrier protein (R04960, EC 2.3.1.179). Catalysed by 3-oxoacyl-[acyl-carrier-protein] synthase II: fabB.
* 3-Oxodecanoyl-[acp] <=> (3R)-3-Hydroxydecanoyl-[acyl-carrier protein]. (3R)-3-Hydroxydecanoyl-[acyl-carrier protein] + NADP+ <=> 3-Oxodecanoyl-[acp] + NADPH (R04534, EC 1.1.1.100). Catalysed by 3-oxoacyl-[acyl-carrier protein] reductase: fabG, LB_121.
* Decanoyl-[acp] + Malonyl-[acyl-carrier protein] <=> 3-Oxododecanoyl-[acp]. Decanoyl-[acp] + Malonyl-[acyl-carrier protein] <=> 3-Oxododecanoyl-[acp] + CO2 + Acyl-carrier protein (R04963, EC 2.3.1.179). Catalysed by 3-oxoacyl-[acyl-carrier-protein] synthase II: fabB.
* 3-Oxododecanoyl-[acp] <=> (3R)-3-Hydroxydodecanoyl-[acyl-carrier protein]. (3R)-3-Hydroxydodecanoyl-[acyl-carrier protein] + NADP+ <=> 3-Oxododecanoyl-[acp] + NADPH + H+ (R04964, EC 1.1.1.100). Catalysed by 3-oxoacyl-[acyl-carrier protein] reductase: fabG, LB_121.
* Dodecanoyl-[acyl-carrier protein] + Malonyl-[acyl-carrier protein] <=> 3-Oxotetradecanoyl-[acp]. Dodecanoyl-[acyl-carrier protein] + Malonyl-[acyl-carrier protein] <=> 3-Oxotetradecanoyl-[acp] + CO2 + Acyl-carrier protein (R04726, EC 2.3.1.179). Catalysed by 3-oxoacyl-[acyl-carrier-protein] synthase II: fabB.
* 3-Oxotetradecanoyl-[acp] <=> (3R)-3-Hydroxytetradecanoyl-[acyl-carrier protein]. (3R)-3-Hydroxytetradecanoyl-[acyl-carrier protein] + NADP+ <=> 3-Oxotetradecanoyl-[acp] + NADPH + H+ (R04566, EC 1.1.1.100). Catalysed by 3-oxoacyl-[acyl-carrier protein] reductase: fabG, LB_121.
* Tetradecanoyl-[acp] + Malonyl-[acyl-carrier protein] <=> 3-Oxohexadecanoyl-[acp]. Tetradecanoyl-[acp] + Malonyl-[acyl-carrier protein] <=> 3-Oxohexadecanoyl-[acp] + CO2 + Acyl-carrier protein (R04968, EC 2.3.1.179). Catalysed by 3-oxoacyl-[acyl-carrier-protein] synthase II: fabB.
* 3-Oxohexadecanoyl-[acp] <=> (3R)-3-Hydroxypalmitoyl-[acyl-carrier protein]. (3R)-3-Hydroxypalmitoyl-[acyl-carrier protein] + NADP+ <=> 3-Oxohexadecanoyl-[acp] + NADPH + H+ (R04543, EC 1.1.1.100). Catalysed by 3-oxoacyl-[acyl-carrier protein] reductase: fabG, LB_121.
* 3-Oxo-OPC8-CoA <=> OPC6-CoA. OPC6-CoA + Acetyl-CoA <=> CoA + 3-Oxo-OPC8-CoA (R07891, EC 2.3.1.16). Catalysed by acetyl-CoA acyltransferase: LA_2689, LA_4114.
* 3-Oxo-OPC6-CoA <=> OPC4-CoA. OPC4-CoA + Acetyl-CoA <=> CoA + 3-Oxo-OPC6-CoA (R07895, EC 2.3.1.16). Catalysed by acetyl-CoA acyltransferase: LA_2689, LA_4114.
* 3-Oxo-OPC4-CoA <=> (+)-7-Isojasmonic acid CoA. (+)-7-Isojasmonic acid CoA + Acetyl-CoA <=> CoA + 3-Oxo-OPC4-CoA (R07899, EC 2.3.1.16). Catalysed by acetyl-CoA acyltransferase: LA_2689, LA_4114.
* 2-Oxoglutarate <=> L-Glutamate. L-Glutamate + NADP+ + H2O <=> 2-Oxoglutarate + Ammonia + NADPH + H+ (R00248, EC 1.4.1.13). Catalysed by glutamate synthase (NADPH) large chain: LA_0956.
* D-Erythrose 4-phosphate + Glycerone phosphate <=> Sedoheptulose 1,7-bisphosphate. Sedoheptulose 1,7-bisphosphate <=> Glycerone phosphate + D-Erythrose 4-phosphate (R01829, EC 4.1.2.13). Catalysed by fructose-bisphosphate aldolase, class I: fbaB.
* trans-Anhydromevalonate 5-phosphate <=> Isopentenyl phosphate. trans-Anhydromevalonate 5-phosphate <=> Isopentenyl phosphate + CO2 (R12895, EC 4.1.1.126). Catalysed by flavin prenyltransferase: ubiX (LA_2335).
* D-Glycerate <=> 2-Phospho-D-glycerate. D-Glycerate + ATP <=> 2-Phospho-D-glycerate + ADP (R08572, EC 2.7.1.165). Catalysed by glycerate 2-kinase: gckA (LA_2527).
* 2-Phosphoglycolate <=> Glycolate. 2-Phosphoglycolate + H2O <=> Glycolate + Orthophosphate (R01334, EC 3.1.3.18). Catalysed by phosphoglycolate phosphatase: LA_2702.
* Malonyl-[acp] methyl ester <=> 3-Ketoglutaryl-[acp] methyl ester. Malonyl-[acp] methyl ester + Malonyl-[acyl-carrier protein] <=> 3-Ketoglutaryl-[acp] methyl ester + CO2 + Acyl-carrier protein (R10115, EC 2.3.1.179). Catalysed by 3-oxoacyl-[acyl-carrier-protein] synthase II: fabB.
* 3-Ketoglutaryl-[acp] methyl ester <=> 3-Hydroxyglutaryl-[acp] methyl ester. 3-Ketoglutaryl-[acp] methyl ester + NADPH + H+ <=> 3-Hydroxyglutaryl-[acp] methyl ester + NADP+ (R10116, EC 1.1.1.100). Catalysed by 3-oxoacyl-[acyl-carrier protein] reductase: fabG, LB_121.
* Glutaryl-[acp] methyl ester <=> 3-Ketopimeloyl-[acp] methyl ester. Glutaryl-[acp] methyl ester + Malonyl-[acyl-carrier protein] <=> 3-Ketopimeloyl-[acp] methyl ester + CO2 + Acyl-carrier protein (R10119, EC 2.3.1.179). Catalysed by 3-oxoacyl-[acyl-carrier-protein] synthase II: fabB.
* 3-Ketopimeloyl-[acp] methyl ester <=> 3-Hydroxypimeloyl-[acp] methyl ester. 3-Ketopimeloyl-[acp] methyl ester + NADPH + H+ <=> 3-Hydroxypimeloyl-[acp] methyl ester + NADP+ (R10120, EC 1.1.1.100). Catalysed by 3-oxoacyl-[acyl-carrier protein] reductase: fabG, LB_121.
* Uridine <=> alpha-D-Ribose 1-phosphate. Uridine + Orthophosphate <=> Uracil + alpha-D-Ribose 1-phosphate (R01876, EC 2.4.2.2). Catalysed by purine/pyrimidine-nucleoside phosphorylase: LA_0973.
* Demethylmenaquinol <=> Menaquinol. Demethylmenaquinol + S-Adenosyl-L-methionine <=> Menaquinol + S-Adenosyl-L-homocysteine (R09736, EC 2.1.1.163). Catalysed by demethylmenaquinone methyltransferase / 2-methoxy-6-polyprenyl-1,4-benzoquinol methylase: ubiE (LB_215).
* 4-Hydroxybenzoate + all-trans-Polyprenyl diphosphate <=> 4-Hydroxy-3-polyprenylbenzoate. all-trans-Polyprenyl diphosphate + 4-Hydroxybenzoate <=> 4-Hydroxy-3-polyprenylbenzoate + Diphosphate (R05000, EC 2.5.1.39). Catalysed by 4-hydroxybenzoate polyprenyltransferase: ubiA (LA_2332).
* 4-Hydroxy-3-polyprenylbenzoate <=> 2-Polyprenylphenol. 2-Polyprenylphenol + CO2 <=> 4-Hydroxy-3-polyprenylbenzoate (R04985, EC 4.1.1.98). Catalysed by flavin prenyltransferase: ubiX.
* 2-Methoxy-6-all-trans-polyprenyl-1,4-benzoquinol <=> 5-Methoxy-2-methyl-3-(all-trans-polyprenyl)benzene-1,4-diol. S-Adenosyl-L-methionine + 2-Methoxy-6-all-trans-polyprenyl-1,4-benzoquinol <=> S-Adenosyl-L-homocysteine + 5-Methoxy-2-methyl-3-(all-trans-polyprenyl)benzene-1,4-diol (R09737, EC 2.1.1.201). Catalysed by demethylmenaquinone methyltransferase / 2-methoxy-6-polyprenyl-1,4-benzoquinol methylase: ubiE.
* N-Succinyl-2-L-amino-6-oxoheptanedioate <=> N-Succinyl-LL-2,6-diaminoheptanedioate. N-Succinyl-LL-2,6-diaminoheptanedioate + 2-Oxoglutarate <=> N-Succinyl-2-L-amino-6-oxoheptanedioate + L-Glutamate (R04475, EC 2.6.1.17). Catalysed by acetylornithine/N-succinyldiaminopimelate aminotransferase: argD.
* trans-Cinnamate <=> cis-3-(3-Carboxyethenyl)-3,5-cyclohexadiene-1,2-diol. trans-Cinnamate + Oxygen + NADH + H+ <=> cis-3-(3-Carboxyethenyl)-3,5-cyclohexadiene-1,2-diol + NAD+ (R06783, EC 1.14.12.19). Catalysed by 3-phenylpropionate/trans-cinnamate dioxygenase ferredoxin component: nirD (LA_3561).
* 3-Oxoadipyl-CoA <=> Succinyl-CoA. Succinyl-CoA + Acetyl-CoA <=> CoA + 3-Oxoadipyl-CoA (R00829, EC 2.3.1.16). Catalysed by acetyl-CoA acyltransferase: LA_2689, LA_4114.
* 3,4-Dihydroxy-L-phenylalanine <=> 4,5-seco-Dopa. 3,4-Dihydroxy-L-phenylalanine + Oxygen <=> 4,5-seco-Dopa (R08836, EC 1.13.11.-). Catalysed by 4,5-DOPA dioxygenase extradiol: LA_3581.
* (Z)-But-2-ene-1,2,3-tricarboxylate <=> (2S,3R)-3-Hydroxybutane-1,2,3-tricarboxylate. (2S,3R)-3-Hydroxybutane-1,2,3-tricarboxylate <=> (Z)-But-2-ene-1,2,3-tricarboxylate + H2O (R04425, EC 4.2.1.99). Catalysed by aconitate hydratase A / 2-methylisocitrate dehydratase: acnA.
* Oxaloacetate <=> L-Aspartate. L-Aspartate + 2-Oxoglutarate <=> Oxaloacetate + L-Glutamate (R00355, EC 2.6.1.1). Catalysed by aspartate aminotransferase: LA_2130.
* Anthraniloyl-CoA <=> 2-Methylquinolin-4-ol. Anthraniloyl-CoA + 2 Malonyl-CoA <=> 2-Methylquinolin-4-ol + 3 CO2 + 3 CoA (R12049, EC 2.3.1.-). Catalysed by acyl carrier protein: acpP (LB_083).
* Indoleglycerol phosphate <=> Indole. Indoleglycerol phosphate <=> Indole + D-Glyceraldehyde 3-phosphate (R02340, EC 4.2.1.20). Catalysed by tryptophan synthase alpha chain: trpA; tryptophan synthase beta chain: trpB.
* Acetate <=> Acetyl-CoA. ATP + Acetate + CoA <=> AMP + Diphosphate + Acetyl-CoA (R00235, EC 6.2.1.1). Catalysed by acetyl-CoA synthetase: acs (LA_4254).
* 5,10-Methylenetetrahydrofolate <=> 5-Methyltetrahydrofolate. 5-Methyltetrahydrofolate + NAD+ <=> 5,10-Methylenetetrahydrofolate + NADH + H+ (R07168, EC 1.5.1.54). Catalysed by methylenetetrahydrofolate reductase (NADH): metF (LB_002).
* Thiamin monophosphate <=> Thiamine. Thiamin monophosphate + H2O <=> Thiamine + Orthophosphate (R02135, EC 3.1.3.100). Catalysed by ribosome biogenesis GTPase / thiamine phosphate phosphatase: LA_0134, LA_3997.
* 2-trans,6-trans-Farnesal <=> Farnesoic acid. 2-trans,6-trans-Farnesal + NAD+ + H2O <=> Farnesoic acid + NADH + H+ (R08146, EC 1.2.1.3). Catalysed by aldehyde dehydrogenase (NAD+): putA (LA_0869).
* 7,8-Dihydroneopterin 3'-triphosphate <=> 6-Pyruvoyltetrahydropterin. 7,8-Dihydroneopterin 3'-triphosphate <=> 6-Pyruvoyltetrahydropterin + Triphosphate (R04286, EC 4.2.3.12). Catalysed by 6-pyruvoyltetrahydropterin/6-carboxytetrahydropterin synthase: LA_0332, LA_2749.
* N-Acetylneuraminate <=> CMP-N-acetylneuraminate. CTP + N-Acetylneuraminate <=> Diphosphate + CMP-N-acetylneuraminate (R01117, EC 2.7.7.43). Catalysed by N-acylneuraminate cytidylyltransferase: neuA (LA_1615).
* Ammonia <=> L-Glutamine. ATP + L-Glutamate + Ammonia <=> ADP + Orthophosphate + L-Glutamine (R00253, EC 6.3.1.2). Catalysed by glutamine synthetase: glnA (LA_1313).
* (2R)-3-Sulfolactate <=> 3-Sulfopyruvate. (2R)-3-Sulfolactate + NAD+ <=> 3-Sulfopyruvate + NADH + H+ (R07136, EC 1.1.1.37). Catalysed by malate dehydrogenase: mdh.
* Acetyl-CoA + Malonyl-[acyl-carrier protein] <=> Acetoacetyl-[acp]. Acetyl-CoA + Malonyl-[acyl-carrier protein] <=> Acetoacetyl-[acp] + CoA + CO2 (R10707, EC 2.3.1.180). Catalysed by 3-oxoacyl-[acyl-carrier-protein] synthase III: fabH (LA_1423).
* 3-Aminopropanal <=> beta-Alanine. 3-Aminopropanal + NAD+ + H2O <=> beta-Alanine + NADH + H+ (R00904, EC 1.2.1.3). Catalysed by aldehyde dehydrogenase (NAD+): putA.
* 8-Amino-7-(carboxyamino)nonanoate <=> Dethiobiotin. 8-Amino-7-(carboxyamino)nonanoate + ATP <=> Dethiobiotin + ADP + Orthophosphate (R12934, EC 6.3.3.3). Catalysed by dethiobiotin synthetase: bioD.
* L-Glutamate + L-Cysteine <=> gamma-L-Glutamyl-L-cysteine. ATP + L-Glutamate + L-Cysteine <=> ADP + Orthophosphate + gamma-L-Glutamyl-L-cysteine (R00894, EC 6.3.2.2). Catalysed by glutamate---cysteine ligase: gshA (LA_2106).
* S-Adenosyl-L-homocysteine <=> L-Homocysteine. S-Adenosyl-L-homocysteine + H2O <=> Adenosine + L-Homocysteine (R00192, EC 3.13.2.1). Catalysed by adenosylhomocysteinase: sam1 (LB_106).
* 1D-myo-Inositol 3-phosphate <=> myo-Inositol. 1D-myo-Inositol 3-phosphate + H2O <=> myo-Inositol + Orthophosphate (R01187, EC 3.1.3.25). Catalysed by myo-inositol-1(or 4)-monophosphatase: suhB (LA_0033), suhB (LA_0229), cysQ (LA_2315).
* N4-Acetylaminobutanal <=> 4-Acetamidobutanoate. N4-Acetylaminobutanal + NAD+ + H2O <=> 4-Acetamidobutanoate + NADH + H+ (R05050, EC 1.2.1.3). Catalysed by aldehyde dehydrogenase (NAD+): putA.
* (S)-Malate <=> Pyruvate + CO2. (S)-Malate + NADP+ <=> Pyruvate + CO2 + NADPH + H+ (R00216, EC 1.1.1.40). Catalysed by malate dehydrogenase (oxaloacetate-decarboxylating)(NADP+): sfcA (LA_0181).
